AGORA2 Escherichia coli 2851500: Heme synthesis
Organism: Escherichia coli 2851500
9 reactions and 10 genes.

1. Ferrochelatase, Cytosol
   Fe2+ + Protoporphyrin -> 2 proton + Protoheme  (cytosol)
   Genes: EC2851500_RS03490
   MetaNetX MNXR70157

2. Heme O synthase, EC 2.5.1.-
   Farnesyl diphosphate + Water + Protoheme -> Heme O + Diphosphate  (cytosol)
   Genes: EC2851500_RS03250
   MetaNetX MNXR83103

3. glutamate-1-semialdehyde aminotransferase, EC 5.4.3.8
   L-Glutamate 1-semialdehyde <-> 5-Amino-4-oxopentanoate  (cytosol)
   Genes: EC2851500_RS01825
   MetaNetX MNXR2422

4. Porphobilinogen Synthase, EC 4.2.1.24
   2 5-Amino-4-oxopentanoate -> 2 Water + proton + Porphobilinogen  (cytosol)
   Genes: EC2851500_RS02945
   Rhea 24067; KEGG R00036; MetaNetX MNXR103095

5. Hydroxymethylbilane Synthase, EC 2.5.1.61, 4.3.1.8
   Water + 4 Porphobilinogen -> Hydroxymethylbilane + 4 Ammonium  (cytosol)
   Genes: EC2851500_RS22295
   Rhea 13188; KEGG R00084; MetaNetX MNXR100658

6. Uroporphyrinogen-Iii Synthase, EC 4.2.1.75
   Hydroxymethylbilane -> Water + Uroporphyrinogen III  (cytosol)
   Genes: EC2851500_RS22290 or (EC2851500_RS02755 or WP_001275861.1)
   KEGG R03165; MetaNetX MNXR105139

7. Uroporphyrinogen Decarboxylase (Uroporphyrinogen Iii), EC 4.1.1.37
   4 proton + Uroporphyrinogen III -> 4 Carbon dioxide + Coproporphyrinogen III  (cytosol)
   Genes: EC2851500_RS23505
   KEGG R03197; MetaNetX MNXR105140

8. Coproporphyrinogen Oxidase (O2 Required), EC 1.3.3.3
   Coproporphyrinogen III + 2 proton + O2 -> 2 Carbon dioxide + 2 Water + Protoporphyrinogen IX  (cytosol)
   Genes: EC2851500_RS14445
   Rhea 18260; KEGG R03220; MetaNetX MNXR96880

9. uroporphyrinogen decarboxylase (uroporphyrinogen I), EC 4.1.1.37
   UroporphyrinogenI + 4 proton -> 4 Carbon dioxide + Coproporphyrinogen I  (cytosol)
   Genes: EC2851500_RS23505
   MetaNetX MNXR5289

Genes: EC2851500_RS14445, EC2851500_RS03490, EC2851500_RS01825, EC2851500_RS03250, EC2851500_RS22295, EC2851500_RS02945, EC2851500_RS22290, EC2851500_RS02755, WP_001275861.1, EC2851500_RS23505